iMS837_ALA_glucose (SBGlab/GEM-Synechococcus-elongatus-PCC-7942-iMS837): Arginine and proline metabolism
Organism: Synechococcus elongatus PCC 7942 = FACHB-805
15 reactions and 17 genes.
The model file names no subsystems; reactions are grouped by the subsystem or pathway that their identifiers have in BiGG, VMH, KEGG or MetaCyc, so a group may be only a fragment of its pathway.

1. Carbamoyl-phosphate synthase (glutamine-hydrolysing) (CBPS), EC 6.3.5.5
   HCO3- + H2O + L-Glutamine + 2 ATP => Orthophosphate + 2 ADP + 2 H+ + L-Glutamate + Carbamoyl phosphate  (cytosol)
   Genes: Synpcc7942_0711 and Synpcc7942_2122

2. Ornithine carbamoyltransferase (OCBT), EC 2.1.3.3
   L-Ornithine + Carbamoyl phosphate <=> Orthophosphate + H+ + L-Citrulline  (cytosol)
   Genes: Synpcc7942_2514

3. Argininosuccinate synthase (ARGSS), EC 6.3.4.5
   L-Aspartate + L-Citrulline + ATP => H+ + N-(L-Arginino)succinate + AMP + Diphosphate  (cytosol)
   Genes: Synpcc7942_0009

4. Argininosuccinate lyase (ARGSL), EC 4.3.2.1
   N-(L-Arginino)succinate => Fumarate + L-Arginine  (cytosol)
   Genes: Synpcc7942_2475

5. Arginine decarboxylase (ARGDC), EC 4.1.1.19
   H+ + L-Arginine => Agmatine + CO2  (cytosol)
   Genes: Synpcc7942_1037

6. Acetylornithine transaminase (ACOTA), EC 2.6.1.11
   2-Oxoglutarate + N-Acetylornithine <=> L-Glutamate + N-Acetyl-L-glutamate 5-semialdehyde  (cytosol)
   Genes: Synpcc7942_0943

7. N-acetyl-g-glutamyl-phosphate reductase (AGPR), EC 1.2.1.38
   Orthophosphate + N-Acetyl-L-glutamate 5-semialdehyde + NADP+ <=> N-Acetyl-L-glutamate 5-phosphate + H+ + NADPH  (cytosol)
   Genes: Synpcc7942_1433

8. Glutamate 5-kinase (GLU5K), EC 2.7.2.11
   L-Glutamate + ATP => ADP + L-Glutamyl 5-phosphate  (cytosol)
   Genes: Synpcc7942_2197

9. Glutamate-5-semialdehyde dehydrogenase (G5SD), EC 1.2.1.41
   H+ + L-Glutamyl 5-phosphate + NADPH => Orthophosphate + L-Glutamate 5-semialdehyde + NADP+  (cytosol)
   Genes: Synpcc7942_2243 or Synpcc7942_2265

10. L-glutamate 5-semialdehyde dehydratase (spontaneous) (G5SADs)
   L-Glutamate 5-semialdehyde <=> H2O + H+ + (S)-1-Pyrroline-5-carboxylate  (cytosol)

11. Pyrroline-5-carboxylate reductase (P5CR), EC 1.5.1.2
   2 H+ + (S)-1-Pyrroline-5-carboxylate + NADPH => L-Proline + NADP+  (cytosol)
   Genes: Synpcc7942_2058

12. N-acetylglutamate synthase (ACGS), EC 2.3.1.1
   L-Glutamate + Acetyl-CoA => CoA + H+ + N-Acetyl-L-glutamate  (cytosol)
   Genes: Synpcc7942_1896

13. Acetylglutamate kinase (ACGK), EC 2.7.2.8
   N-Acetyl-L-glutamate + ATP => N-Acetyl-L-glutamate 5-phosphate + ADP  (cytosol)
   Genes: Synpcc7942_1496

14. Acetylornithine deacetylase (ACODA), EC 3.5.1.14, 3.5.1.16
   H2O + N-Acetylornithine <=> Acetate + L-Ornithine  (cytosol)
   Genes: Synpcc7942_0256 or Synpcc7942_1971

15. Ornithine Decarboxylase (ORNDC), EC 4.1.1.17
   H+ + L-Ornithine => CO2 + Putrescine  (cytosol)
   Genes: Synpcc7942_0707